VITAMIN A METABOLISM in an organism or community that the file does not name
Subsystem of Skeletal Muscle ['T1(81375)'] (ACabbia/tissueModels-distance), a genome-scale metabolic model of an organism or community that the file does not name. It holds 10 reactions and 14 genes.
The model file names no subsystems; reactions are grouped by the subsystem or pathway that their identifiers have in BiGG, VMH, KEGG or MetaCyc, so a group may be only a fragment of its pathway.

reaction | equation | compartment | EC | gene rule | PMID
13-cis-retinoic acid isomerase | all-trans-retinoate <-> isotretinoin | cytoplasm | - | HGNC:4632 or HGNC:4632 or HGNC:4638 or HGNC:4626 | -
RE2147 | isotretinoin + H+ + UDP-alpha-D-glucuronate(3-) -> 1-O-all-trans-retinoyl-beta-glucuronic acid + UDP(3-) | cytoplasm | - | HGNC:12530 | -
retinol dehydrogenase (9-cis,NADH) | NAD(1-) + all-trans-retinol <-> H+ + NADH(2-) + all-trans-retinal | cytoplasm | 1.1.1.315 | HGNC:9940 | -
retinol dehydrogenase (all-trans) | NAD(1-) + All-trans-Retinol <-> H+ + NADH(2-) + All-trans-Retinal | cytoplasm | 1.1.1.1, 1.1.1.105 | HGNC:29674 or HGNC:9940 | -
retinol dehydrogenase (11-cis,NADH) | NAD(1-) + 11-cis-retinol <-> H+ + NADH(2-) + 11-cis-retinal | cytoplasm | 1.1.1.315 | HGNC:9940 | -
retinol dehydrogenase (9-cis,NADPH) | NADP(3-) + all-trans-retinol -> H+ + NADPH(4-) + all-trans-retinal | cytoplasm | 1.1.1.- | HGNC:14423 or HGNC:17964 or HGNC:19977 or HGNC:19978 or HGNC:19979 or HGNC:30311 | -
retinol dehydrogenase (11-cis,NADPH) | NADP(3-) + 11-cis-retinol -> H+ + NADPH(4-) + 11-cis-retinal | cytoplasm | 1.1.1.- | HGNC:17964 or HGNC:19977 or HGNC:19978 or HGNC:19979 or HGNC:30311 | -
retinol dehydrogenase (all-trans,NADPH) | NADP(3-) + All-trans-Retinol -> H+ + NADPH(4-) + All-trans-Retinal | cytoplasm | 1.1.1.-, 1.1.1.300 | HGNC:14423 or HGNC:17964 or HGNC:19975 or HGNC:19977 or HGNC:19978 or HGNC:19979 or HGNC:30311 | -
retinol acyltransferase | fatty acyl-CoA + All-trans-Retinol -> coenzyme A(4-) + 4 H+ + fatty acid retinol | cytoplasm | - | - | -
retinyl ester hydrolase | H2O + fatty acid retinol -> fatty acid anion + H+ + All-trans-Retinol | cytoplasm | - | HGNC:24887 | -

Genes: HGNC:4632, HGNC:4638, HGNC:4626, HGNC:29674, HGNC:9940, HGNC:14423, HGNC:17964, HGNC:19975, HGNC:19977, HGNC:19978, HGNC:19979, HGNC:30311, HGNC:24887, HGNC:12530